Ubiquinone and other terpenoid-quinone biosynthesis in Bacteroides sp 3 2 5
Subsystem of AGORA2 Bacteroides sp 3 2 5, a genome-scale metabolic model of Bacteroides sp 3 2 5, version 2.01. It holds 13 reactions and 11 genes.

reaction | equation | compartment | EC | gene rule | PMID
DMQMT2: 3-demethylubiquinone-9 3-o-methyltransferase | S-Adenosyl-L-methionine + 2-Octaprenyl-3-methyl-5-hydroxy-6-methoxy-1,4-benzoquinone <-> S-Adenosyl-L-homocysteine + Ubiquinone-8 | cytosol | 2.1.1.64 | 457392.3.1066_11.peg or 457392.3.1066_11.peg | -
AMMQT8r: S-adenosylmethione:2-demthylmenaquinone methyltransferase (menaquinone 8) | 2-Demethylmenaquinone 8 + S-Adenosyl-L-methionine <-> S-Adenosyl-L-homocysteine + H+ + Menaquinone 8 | cytosol | - | 457392.3.273.peg | -
PHYQS: 2-heptaprenyl-1,4-naphthoquinone methyltransferase (EC 2.1.1.163) | S-Adenosyl-L-methionine + Demethylphylloquinone <-> S-Adenosyl-L-homocysteine + H+ + phylloquinone | cytosol | 2.1.1.- | 457392.3.peg.273 or 457392.3.peg.273 | -
ICHORS: isochorismate synthase | chorismate <-> Isochorismate | cytosol | 5.4.99.6 | 457392.3.1246.peg | -
SEPHCHS: 2-succinyl-5-enolpyruvyl-6-hydroxy-3-cyclohexene-1-carboxylic-acid synthase | 2-Oxoglutarate + H+ + Isochorismate -> 2-Succinyl-5-enolpyruvyl-6-hydroxy-3-cyclohexene-1-carboxylate + CO2 | cytosol | 2.2.1.9 | 457392.3.1245.peg | -
SHCHCS3: 2-succinyl-6-hydroxy-2,4-cyclohexadiene-1-carboxylate synthase | 2-Succinyl-5-enolpyruvyl-6-hydroxy-3-cyclohexene-1-carboxylate -> 2-Succinyl-6-hydroxy-2,4-cyclohexadiene-1-carboxylate + Pyruvate | cytosol | 4.2.99.20 | 457392.3.1247.peg | -
SUCBZS: O-succinylbenzoate-CoA synthase | 2-Succinyl-6-hydroxy-2,4-cyclohexadiene-1-carboxylate -> H2O + o-Succinylbenzoate | cytosol | 4.2.1.- | 457392.3.1242.peg | -
SUCBZL: o-succinylbenzoate-CoA ligase | ATP + CoA + o-Succinylbenzoate -> AMP + Diphosphate + O-Succinylbenzoyl-CoA | cytosol | 6.2.1.26 | 457392.3.1241.peg | -
NPHS: naphthoate synthase | O-Succinylbenzoyl-CoA -> CoA + 1,4-Dihydroxy-2-naphthoate | cytosol | 4.1.3.36 | 457392.3.1243.peg | -
DHNAOPT: 1,4-dihydroxy-2-naphthoate octaprenyltransferase (EC 2.5.1.74) | 1,4-Dihydroxy-2-naphthoate + Phytyl diphosphate <-> CO2 + Demethylphylloquinone + H+ + Diphosphate | cytosol | 2.5.1.74 | 457392.3.peg.2991 | -
DHNAOT: 1,4-dihydroxy-2-naphthoate octaprenyltransferase | 1,4-Dihydroxy-2-naphthoate + all-trans-Octaprenyl diphosphate -> 2-Demethylmenaquinone 8 + CO2 + H+ + Diphosphate | cytosol | - | 457392.3.2991.peg | -
DHNAOT4: 1,4-dihydroxy-2-naphthoate octaprenyltransferase | 1,4-Dihydroxy-2-naphthoate + H+ + all-trans-Octaprenyl diphosphate -> 2-Demethylmenaquinol 8 + CO2 + Diphosphate | cytosol | 2.5.1.74 | 457392.3.peg.2991 | -
OHPHM: 2-octaprenyl-6-hydroxyphenol methylase | 2-Octaprenyl-6-hydroxyphenol + S-Adenosyl-L-methionine -> 2-Octaprenyl-6-methoxyphenol + S-Adenosyl-L-homocysteine + H+ | cytosol | 2.1.1.222, 2.1.1.64 | 457392.3.1066_11.peg or 457392.3.1066_11.peg | -